UTI89 (PaulineGHG/aucomana): guanosine nucleotides degradation III
Organism: an organism or community that the file does not name
4 reactions and 14 genes.

reaction | equation | compartment | EC | gene rule | PMID
UDP-sugar hydrolase (5'-nucleotidase) | GMP + H2O → phosphate + guanosine | cytosol | - | (UTI89_C2573) or (UTI89_C5083) or (UTI89_C0508) or (UTI89_C4530 and UTI89_C4527 and UTI89_C4528) or (UTI89_C3115) or (UTI89_C0669) | -
purine nucleoside phosphorylase | phosphate + guanosine ⇌ guanine + α-D-ribose-1-phosphate | cytosol | - | UTI89_C5155 | -
guanine deaminase | H+ + H2O + guanine → ammonium + xanthine | cytosol | - | UTI89_C3268 | -
xanthine dehydrogenase iron-sulfur binding subunit | xanthine + H2O + NAD+ ⇌ urate + NADH + H+ | cytosol | - | (UTI89_C3251) or (UTI89_C3253) or (UTI89_C3252) or (UTI89_C3260) | -